L-idonate degradation in an organism or community that the file does not name
Subsystem of allOutput (diCenzo-GC/S_meliloti_pSymA_swapping), a genome-scale metabolic model of an organism or community that the file does not name. It holds 3 reactions and 3 genes.
The model file names no subsystems; reactions are grouped by the subsystem or pathway that their identifiers have in BiGG, VMH, KEGG or MetaCyc, so a group may be only a fragment of its pathway.

reaction | equation | compartment | EC | gene rule | PMID
rxn03954_c0: L-Idonate:NADP oxidoreductase | L-Idonate + NADP <=> H+ + 5-Dehydrogluconate + NADPH | cytosol | 1.1.1.128, 1.1.1.264 | sma0512 or smb20445 | -
rxn03953_c0: L-Idonate:NAD oxidoreductase | NAD + L-Idonate <=> H+ + NADH + 5-Dehydrogluconate | cytosol | 1.1.1.264, 1.1.1.366 | sma0512 or smb20445 | -
rxn01278_c0: D-Gluconate:NADP+ 5-oxidoreductase | NADP + GLCN <=> H+ + 5-Dehydrogluconate + NADPH | cytosol | 1.1.1.69 | smb20692 | -

Genes: sma0512, smb20445, smb20692